# De Novo Triacylglycerol Biosynthesis TG(8:0/15:0/i-22:0) (SMP0037234, PW038137)

Organism: Homo sapiens
Category: Metabolic

## Description
A triglyceride (TG, triacylglycerol, TAG, or triacylglyceride) is an ester derived from glycerol and three fatty acids. Triglycerides are the main constituents of body fat in humans and other animals, as well as vegetable fat. They are also present in the blood to enable the bidirectional transference of adipose fat and blood glucose from the liver, and are a major component of human skin oils. (Wikipedia) De novo biosynthesis of triglycerides is also known as the phosphatidic acid pathway, and it is mainly associated with the liver and adipose tissue. All membrane-localized enzymes are coloured dark green in the image. First, dihydroxyacetone phosphate (or glycerone phosphate) from glycolysis is used by the cytosolic enzyme glycerol-3-phosphate dehydrogenase [NAD(+)] to synthesize sn-glycerol 3-phosphate. Second, the mitochondrial outer membrane enzyme glycerol-3-phosphate acyltransferase esterifies an acyl-group to the sn-1 position of sn-glycerol 3-phosphate to form 1-acyl-sn-glycerol 3-phosphate (lysophosphatidic acid or LPA). The next three steps are localized to the endoplasmic reticulum membrane. The enzyme 1-acyl-sn-glycerol-3-phosphate acyltransferase converts LPA into phosphatidic acid (1,2-diacyl-sn-glycerol 3-phosphate) by esterifying an acyl-group to the sn-2 position of the glycerol backbone. Next, magnesium-dependent phosphatidate phosphatase catalyzes the conversion of phosphatidic acid into diacylglycerol. Last, the enzyme diacylglycerol O-acyltransferase synthesizes triacylglycerol from diacylglycerol and a fatty acyl-CoA.

## Steps
1. NADH + Dihydroxyacetone phosphate + Hydrogen Ion => NAD + Glycerol 3-phosphate; catalysed by Glycerol-3-phosphate dehydrogenase [NAD(+)], cytoplasmic (GPD1)
2. Octanoyl-CoA + Glycerol 3-phosphate => Coenzyme A + LPA(8:0/0:0); catalysed by Glycerol-3-phosphate acyltransferase 1, mitochondrial (GPAM)
3. LPA(8:0/0:0) + Pentadecanoyl-CoA => Coenzyme A + PA(8:0/15:0); catalysed by 1-acyl-sn-glycerol-3-phosphate acyltransferase alpha (AGPAT1)
4. Water + PA(8:0/15:0) => DG(8:0/15:0/0:0) + Phosphate; catalysed by Phosphatidate phosphatase LPIN1 (LPIN1)
5. Isodocosanoyl-CoA + DG(8:0/15:0/0:0) => Coenzyme A + TG(8:0/15:0/i-22:0); catalysed by Diacylglycerol O-acyltransferase 1 (DGAT1)

## Linked pathways
Glycolysis via Dihydroxyacetone phosphate

## Proteins
Glycerol-3-phosphate acyltransferase 1, mitochondrial (GPAM, Q9HCL2); Glycerol-3-phosphate dehydrogenase [NAD(+)], cytoplasmic (GPD1, P21695); 1-acyl-sn-glycerol-3-phosphate acyltransferase alpha (AGPAT1, Q99943); Diacylglycerol O-acyltransferase 1 (DGAT1, O75907); Phosphatidate phosphatase LPIN1 (LPIN1, Q14693)

## Metabolites
Coenzyme A; DG(8:0/15:0/0:0); Dihydroxyacetone phosphate; Glycerol 3-phosphate; Hydrogen Ion; Isodocosanoyl-CoA; LPA(8:0/0:0); NAD; NADH; Octanoyl-CoA; PA(8:0/15:0); Pentadecanoyl-CoA; Phosphate; TG(8:0/15:0/i-22:0); Water

## References
PMID 18238778, PMID 21873652, PMID 16214399, PMID 8944226, PMID 24549054, PMID 7772607, PMID 14702039, PMID 17974005